Lachnobacterium_bovis_C6A12_[LacbovC6A12_FD]-draft (thh32/MiMiC2): trehalose biosynthesis IV
Organism: Lachnobacterium bovis C6A12
3 reactions and 1 gene.

1. Maltose alpha-D-glucosylmutase, EC 5.4.99.16
   Maltose <=> TRHL  (cytosol)
   Genes: scaffold00007_90926_92524

2. Maltose alpha-D-glucosylmutase, EC 5.4.99.16
   alpha-Maltose <=> TRHL  (cytosol)
   Genes: scaffold00007_90926_92524

3. Maltose alpha-D-glucosylmutase, EC 5.4.99.16
   beta-Maltose <=> TRHL  (cytosol)
   Genes: scaffold00007_90926_92524